One subsystem of modelS_change_2_remove_GLUN_reaction_120917 (tjasakumelj/gem_sco), a genome-scale metabolic model of Streptomyces coelicolor A3(2): 31 reactions and 35 genes.
The model file names no subsystems; reactions are grouped by the subsystem or pathway that their identifiers have in BiGG, VMH, KEGG or MetaCyc, so a group may be only a fragment of its pathway.

1. acetylornithine transaminase, EC 2.6.1.11
   2-Oxoglutarate + N2-Acetyl-L-ornithine ⇌ L-Glutamate + N-Acetyl-L-glutamate 5-semialdehyde  (cytoplasm)
   Genes: SCO1577

2. N-acetyl-g-glutamyl-phosphate reductase, EC 1.2.1.38
   NADP+ + Phosphate + N-Acetyl-L-glutamate 5-semialdehyde ⇌ NADPH + H+ + N-Acetyl-L-glutamyl 5-phosphate  (cytoplasm)
   Genes: SCO1580

3. N-acetylglutamate synthase, EC 2.3.1.1
   Acetyl-CoA + L-Glutamate → CoA + H+ + N-Acetyl-L-glutamate  (cytoplasm)
   Genes: SCO1579 or SCO3376

4. acetylglutamate kinase, EC 2.7.2.8
   ATP + N-Acetyl-L-glutamate → ADP + N-Acetyl-L-glutamyl 5-phosphate  (cytoplasm)
   Genes: SCO1578

5. glutamate 5-kinase, EC 2.7.2.11
   L-Glutamate + ATP → ADP + L-Glutamate 5-phosphate  (cytoplasm)
   Genes: SCO2587

6. glutamate-5-semialdehyde dehydrogenase, EC 1.2.1.41
   NADPH + H+ + L-Glutamate 5-phosphate → NADP+ + Phosphate + L-Glutamate 5-semialdehyde  (cytoplasm)
   Genes: SCO2585

7. L-glutamate 5-semialdehyde dehydratase (spontaneous)
   L-Glutamate 5-semialdehyde → H+ + H2O + 1-Pyrroline-5-carboxylate  (cytoplasm)
   Genes: none (spontaneous)

8. 1-pyrroline-5-carboxylate dehydrogenase, EC 1.2.1.88, 1.5.1.12
   2 H2O + NAD+ + 1-Pyrroline-5-carboxylate → H+ + NADH + L-Glutamate  (cytoplasm)
   Genes: SCO5520

9. pyrroline-5-carboxylate reductase, EC 1.5.1.2
   NADPH + 2 H+ + 1-Pyrroline-5-carboxylate → NADP+ + L-Proline  (cytoplasm)
   Genes: SCO3337

10. Proline dehydrogenase, EC 1.5.-.-, 1.5.99.8
   L-Proline + FAD → H+ + 1-Pyrroline-5-carboxylate + FADH2  (cytoplasm)

11. adenosylmethionine decarboxylase, EC 4.1.1.50
   H+ + S-Adenosyl-L-methionine → CO2 + S-Adenosylmethioninamine  (cytoplasm)

12. aminopropylcadaverine synthase, EC 2.5.1, 2.5.1.16
   S-Adenosylmethioninamine + 1,5-Diaminopentane → H+ + 5-Methylthioadenosine + N-3-aminopropyl-1,5-diaminopentane  (cytoplasm)
   Genes: SCO3655 or SCO2455

13. methylthioadenosine nucleosidase, EC 3.2.2.16, 3.2.2.9
   H2O + 5-Methylthioadenosine → Adenine + 5-Methylthio-D-ribose  (cytoplasm)
   Genes: SCO5431

14. 5'-methylthioadenosine phosphorylase, EC 2.4.2.28
   Phosphate + 5-Methylthioadenosine → Adenine + 5-Methylthio-5-deoxy-D-ribose 1-phosphate  (cytoplasm)
   Genes: SCO3188

15. 5-methylthioribose-1-phosphate isomerase, EC 5.3.1.23
   5-Methylthio-5-deoxy-D-ribose 1-phosphate ⇌ 5-Methylthio-5-deoxy-D-ribulose 1-phosphate  (cytoplasm)
   Genes: SCO3014

16. spermidine synthase, EC 2.5.1.16
   S-Adenosylmethioninamine + Putrescine → H+ + 5-Methylthioadenosine + Spermidine  (cytoplasm)
   Genes: SCO3655 or SCO2455

17. agmatine deiminase
   H2O + Agmatine → Ammonium + N-Carbamoylputrescine  (cytoplasm)
   Genes: SCO5527

18. agmatinase, EC 3.5.3.11
   H2O + Agmatine → Putrescine + Urea  (cytoplasm)
   Genes: SCO2770

19. Putrescine Transaminase, EC 2.6.1.29, 2.6.1.82
   2-Oxoglutarate + Putrescine → L-Glutamate + 4-Aminobutanal  (cytoplasm)
   Genes: SCO1284

20. Aminobutyraldehyde dehydrogenase, EC 1.2.1.-, 1.2.1.19, 1.2.1.3
   H2O + NAD+ + 4-Aminobutanal → 2 H+ + NADH + 4-Aminobutanoate  (cytoplasm)
   Genes: SCO5657 or SCO5666

21. 4-aminobutyrate transaminase, EC 2.6.1.19
   2-Oxoglutarate + 4-Aminobutanoate → L-Glutamate + Succinic semialdehyde  (cytoplasm)
   Genes: SCO5676 or SCO7034

22. succinate-semialdehyde dehydrogenase (NADP), EC 1.2.1.16, 1.2.1.79
   NADP+ + H2O + Succinic semialdehyde → NADPH + 2 H+ + Succinate  (cytoplasm)
   Genes: SCO1204 or SCO4780 or SCO7035

23. aminopeptidase (pro-gly)
   H2O + L-Prolinylglycine → Glycine + L-Proline  (cytoplasm)
   Genes: SCO2018 or SCO2635 or SCO2643

24. argininosuccinate synthase, EC 6.3.4.5
   L-Aspartate + ATP + L-Citrulline → H+ + AMP + Diphosphate + N(omega)-(L-Arginino)succinate  (cytoplasm)
   Genes: SCO7036

25. argininosuccinate lyase, EC 4.3.2.1
   N(omega)-(L-Arginino)succinate ⇌ L-Arginine + Fumarate  (cytoplasm)
   Genes: SCO1570

26. carbamoyl-phosphate synthase (glutamine-hydrolysing), EC 6.3.5.5
   H2O + 2 ATP + L-Glutamine + Bicarbonate → 2 H+ + L-Glutamate + 2 ADP + Phosphate + Carbamoyl phosphate  (cytoplasm)
   Genes: SCO1483 and SCO1484

27. L-hydroxyproline reductase (NADP), EC 1.5.1.12, 1.5.1.2
   NADPH + 2 H+ + L-1-Pyrroline-3-hydroxy-5-carboxylate → NADP+ + trans-4-Hydroxy-L-proline  (cytoplasm)
   Genes: SCO3337

28. Ornithine Decarboxylase, EC 4.1.1.17
   H+ + Ornithine → CO2 + Putrescine  (cytoplasm)
   Genes: SCO6035

29. ornithine transaminase, EC 2.6.1.13
   2-Oxoglutarate + Ornithine → L-Glutamate + L-Glutamate 5-semialdehyde  (cytoplasm)
   Genes: SCO1223

30. L-1-pyrroline-3-hydroxy-5-carboxylate dehydrogenase, EC 1.2.1.88, 1.5.1, 1.5.1.12
   2 H2O + NAD+ + L-1-Pyrroline-3-hydroxy-5-carboxylate → H+ + NADH + L-erythro-4-Hydroxyglutamate  (cytoplasm)
   Genes: SCO5520

31. L-erythro-4-Hydroxyglutamate:2-oxoglutarate aminotransferase, EC 2.6.1.23
   2-Oxoglutarate + L-erythro-4-Hydroxyglutamate → L-Glutamate + 4-Hydroxy-2-oxoglutarate  (cytoplasm)
   Genes: SCO4645 or SCO3658

Subsystem: Arginine and proline metabolism